Fatty acid biosynthesis in Limosilactobacillus reuteri
Subsystem of Lactobacillus reuteri strain 103p (Tjmoutinho/Lactobacillus), a genome-scale metabolic model of Limosilactobacillus reuteri. It holds 18 reactions and 6 genes.
The model file names no subsystems; reactions are grouped by the subsystem or pathway that their identifiers have in BiGG, VMH, KEGG or MetaCyc, so a group may be only a fragment of its pathway.

- NADH + 2 H+ + (2E)-Dodecenoyl-[acp] → NAD + Dodecanoyl-ACP in the cytosol. Dodecanoyl-[acyl-carrier protein]:malonyl-CoA C-acyltransferase(decarboxylating, oxoacyl- and enoyl-reducing) (EC 1.3.1.9, 2.3.1.86), encoded by 1598_._345_._peg_._2228 or 1598_._345_._peg_._2229.
- Dodecanoyl-ACP + Malonyl-acyl-carrierprotein- → CO2 + 3-oxotetradecanoyl-acp + ACP in the cytosol. dodecanoyl-[acyl-carrier-protein]:malonyl-[acyl-carrier-protein] C-acyltransferase (decarboxylating) (EC 2.3.1.179, 2.3.1.180, 2.3.1.41), encoded by (1598_._345_._peg_._2240 or 1598_._345_._peg_._2241) and 1598_._345_._peg_._2236.
- CoA + H+ + hexadecanoyl-acp ⇌ Palmitoyl-CoA + ACP in the cytosol. [Acyl-carrier-protein] acetyltransferase, encoded by 1598_._345_._peg_._2238.
- H+ + Malonyl-CoA + ACP ⇌ CoA + Malonyl-acyl-carrierprotein- in the cytosol. Malonyl-CoA:[acyl-carrier-protein] S-malonyltransferase (EC 2.3.1.39, 2.3.1.85, 2.3.1.86), encoded by 1598_._345_._peg_._2238.
- Butyryl-ACP + Malonyl-acyl-carrierprotein- → CO2 + 3-Oxohexanoyl-[acp] + ACP in the cytosol. butyryl-[acyl-carrier protein]:malonyl-[acyl-carrier-protein] C-acyltransferase (decarboxylating) (EC 2.3.1.179, 2.3.1.180, 2.3.1.41), encoded by (1598_._345_._peg_._2240 or 1598_._345_._peg_._2241) and 1598_._345_._peg_._2236.
- Acetyl-CoA + ACP ⇌ CoA + Acetyl-ACP in the cytosol. acetyl-CoA:[acyl-carrier-protein] S-acetyltransferase (EC 2.3.1.179, 2.3.1.180, 2.3.1.38), encoded by (1598_._345_._peg_._2240 or 1598_._345_._peg_._2241) and 1598_._345_._peg_._2236.
- Malonyl-acyl-carrierprotein- + Acetyl-ACP → CO2 + Acetoacetyl-ACP + ACP in the cytosol. Acyl-[acyl-carrier-protein]:malonyl-[acyl-carrier-protein] C-acyltransferase (decarboxylating) (EC 2.3.1.179, 2.3.1.180, 2.3.1.41), encoded by (1598_._345_._peg_._2240 or 1598_._345_._peg_._2241) and 1598_._345_._peg_._2236.
- H+ + Hexanoyl-ACP + Malonyl-acyl-carrierprotein- → CO2 + 3-oxooctanoyl-acp + ACP in the cytosol. hexanoyl-[acyl-carrier protein]:malonyl-[acyl-carrier-protein] C-acyltransferase (decarboxylating) (EC 2.3.1.179, 2.3.1.180, 2.3.1.41), encoded by (1598_._345_._peg_._2240 or 1598_._345_._peg_._2241) and 1598_._345_._peg_._2236.
- Decanoyl-ACP + Malonyl-acyl-carrierprotein- → CO2 + 3-oxododecanoyl-acp + ACP in the cytosol. Decanoyl-[acyl-carrier protein]:malonyl-[acyl-carrier-protein] C-acyltransferase (decarboxylating) (EC 2.3.1.179, 2.3.1.180, 2.3.1.41), encoded by (1598_._345_._peg_._2240 or 1598_._345_._peg_._2241) and 1598_._345_._peg_._2236.
- Myristoyl-ACP + Malonyl-acyl-carrierprotein- → CO2 + 3-oxohexadecanoyl-acp + ACP in the cytosol. Tetradecanoyl-[acyl-carrier protein]:malonyl-[acyl-carrier-protein] C-acyltransferase (decarboxylating) (EC 2.3.1.179, 2.3.1.180, 2.3.1.41), encoded by (1598_._345_._peg_._2240 or 1598_._345_._peg_._2241) and 1598_._345_._peg_._2236.
- Octanoyl-ACP + Malonyl-acyl-carrierprotein- → CO2 + 3-oxodecanoyl-acp + ACP in the cytosol. Octanoyl-[acyl-carrier protein]:malonyl-[acyl-carrier-protein] C-acyltransferase (decarboxylating) (EC 2.3.1.179, 2.3.1.180, 2.3.1.41), encoded by (1598_._345_._peg_._2240 or 1598_._345_._peg_._2241) and 1598_._345_._peg_._2236.
- NADH + 2 H+ + (2E)-Decenoyl-[acp] → NAD + Decanoyl-ACP in the cytosol. Decanoyl-[acyl-carrier protein]:malonyl-CoA C-acyltransferase(decarboxylating, oxoacyl- and enoyl-reducing) (EC 1.3.1.9, 2.3.1.86), encoded by 1598_._345_._peg_._2228 or 1598_._345_._peg_._2229.
- NADH + 2 H+ + But-2-enoyl-[acyl-carrier protein] → NAD + Butyryl-ACP in the cytosol. Butyryl-[acyl-carrier protein]:malonyl-CoA C-acyltransferase(decarboxylating, oxoacyl- and enoyl-reducing) (EC 1.3.1.9, 2.3.1.86), encoded by 1598_._345_._peg_._2228 or 1598_._345_._peg_._2229.
- NADH + H+ + (2E)-Octadecenoyl-[acp] ⇌ NAD + Stearoyl-[acyl-carrier protein] in the cytosol. rxn07579 (EC 1.3.1.-, 1.3.1.9), encoded by 1598_._345_._peg_._2228 or 1598_._345_._peg_._2229.
- NADH + H+ + (2E)-Octenoyl-[acp] → NAD + Octanoyl-ACP in the cytosol. Octanoyl-[acyl-carrier protein]:malonyl-CoA C-acyltransferase(decarboxylating, oxoacyl- and enoyl-reducing) (EC 1.3.1.9, 2.3.1.86), encoded by 1598_._345_._peg_._2228 or 1598_._345_._peg_._2229.
- NADH + H+ + (2E)-Hexadecenoyl-[acp] → NAD + hexadecanoyl-acp in the cytosol. Hexadecanoyl-[acyl-carrier protein]:malonyl-CoA C-acyltransferase(decarboxylating, oxoacyl- and enoyl-reducing) (EC 1.3.1.9, 2.3.1.86), encoded by 1598_._345_._peg_._2228 or 1598_._345_._peg_._2229.
- NADH + 2 H+ + (2E)-Tetradecenoyl-[acp] → NAD + Myristoyl-ACP in the cytosol. Tetradecanoyl-[acyl-carrier protein]:malonyl-CoA C-acyltransferase(decarboxylating, oxoacyl- and enoyl-reducing) (EC 1.3.1.9, 2.3.1.86), encoded by 1598_._345_._peg_._2228 or 1598_._345_._peg_._2229.
- NADH + H+ + (2E)-Hexenoyl-[acp] → NAD + Hexanoyl-ACP in the cytosol. Hexanoyl-[acyl-carrier protein]:malonyl-CoA C-acyltransferase(decarboxylating, oxoacyl- and enoyl-reducing) (EC 1.3.1.9, 2.3.1.86), encoded by 1598_._345_._peg_._2228 or 1598_._345_._peg_._2229.